One subsystem of P1_D1 (Mvgnu/glyclact), a genome-scale metabolic model of an organism or community that the file does not name: 3 reactions.
The model file names no subsystems; reactions are grouped by the subsystem or pathway that their identifiers have in BiGG, VMH, KEGG or MetaCyc, so a group may be only a fragment of its pathway.

- Acetamide [extracellular space] → Acetamide [cytosol]. Acetamide transport, extracellular, no gene assigned.
- Biotin [cytosol] ⇌ Biotin [extracellular space]. Release of biotin across the basolatral membrane, no gene assigned.
- Hydroxylamine [extracellular space] → Hydroxylamine [cytosol]. HAMt, no gene assigned.

Subsystem: Transport of unknown mechanism